A KEGG organism pathway
Organism: Exiguobacterium sp. MH3 (Prokaryotes > Bacteria > Bacilli > Exiguobacterium)
Derived from the reference map by orthology, which does not show that the pathway is active here.

Reactions
* trans,trans-Farnesyl diphosphate => Presqualene diphosphate. 2 trans,trans-Farnesyl diphosphate <=> Diphosphate + Presqualene diphosphate (R00702, EC 2.5.1.21). Catalysed by farnesyl-diphosphate farnesyltransferase: U719_13530.
* Presqualene diphosphate => Squalene. Presqualene diphosphate + NADPH + H+ <=> Diphosphate + Squalene + NADP+ (R02872, EC 2.5.1.21). Catalysed by farnesyl-diphosphate farnesyltransferase: U719_13530.

This pathway is Steroid biosynthesis - Exiguobacterium sp. MH3.
KEGG pathway exm00100
Class: Metabolism > Lipid metabolism
